One subsystem of EMBL GEMs Prevotella aff ruminicola Tc2 24 TC2 24, a genome-scale metabolic model of Prevotella aff ruminicola Tc2 24 TC2 24: 3 reactions and 2 genes.
The model file names no subsystems; reactions are grouped by the subsystem or pathway that their identifiers have in BiGG, VMH, KEGG or MetaCyc, so a group may be only a fragment of its pathway.

- Agmatine + H2O => H+ + Ammonium + N-Carbamoylputrescine in the cytosol. Agmatine deaminase (EC 3.5.3.12), encoded by WP_091916435.1.
- 2 H+ + 2 H2O + N-Carbamoylputrescine => Bicarbonate + Ammonium + Putrescine in the cytosol. N-carbamoylputrescine amidohydrolase, encoded by WP_091916436.1.
- Menaquinol 8 [cytosol] + Nitrate [periplasm] => Menaquinone 8 [cytosol] + H2O [periplasm] + Nitrite [periplasm]. Nitrate reductase (Menaquinol-8) (periplasm) (EC 1.7.99.4), no gene assigned.

Subsystem: Nitrogen metabolism